Pentose phosphate pathway in Gardnerella vaginalis
Subsystem of 2702.442 (emmamglass/bacterialvaginosis_interactions), a genome-scale metabolic model of Gardnerella vaginalis. It holds 17 reactions and 24 genes.
The model file names no subsystems; reactions are grouped by the subsystem or pathway that their identifiers have in BiGG, VMH, KEGG or MetaCyc, so a group may be only a fragment of its pathway.
Gene identifiers with a prefix, such as gvh:HMPREF9231_0149, appear to be sequence matches in KEGG and can belong to other species.

1. Ribokinase (rxn33469_c), EC 2.7.1.15
   D-Ribose + ATP <=> ribose-5-phosphate + ADP + H+  (cytosol)
   Genes: gvh:HMPREF9231_0149 or gvh:HMPREF9231_0080 or gvg:HMPREF0421_21161 or mbj:KQ51_01759 or phau:PH4a_17015

2. 5-phosphoribose isomerase (rxn38284_c), EC 5.3.1.6
   ribose-5-phosphate <=> D-Ribulose5-phosphate  (cytosol)
   Genes: gvh:HMPREF9231_1170

3. Phosphogluconate Dehydrogenase (Decarboxylating) (rxn38009_c), EC 1.1.1.351, 1.1.1.44
   6-Phospho-D-gluconate + NADP <=> NADPH + CO2 + D-Ribulose5-phosphate  (cytosol)
   Genes: snu:SPNA45_01674 or gvh:HMPREF9231_1258 or gvh:HMPREF9231_0192

4. Erythrose-4-Phosphate Epimerase (rxn28146_c), EC 5.1.3.1
   D-Ribulose5-phosphate <=> D-Xylulose5-phosphate  (cytosol)
   Genes: gvh:HMPREF9231_0758

5. Transketolase (rxn34273_c), EC 2.2.1.1
   D-Xylulose5-phosphate + alpha-D-Ribose 5-phosphate <=> Glyceraldehyde3-phosphate + Sedoheptulose7-phosphate  (cytosol)
   Genes: gva:HMPREF0424_0902 or apv:Apar_0129

6. Transaldolase (rxn33318_c), EC 2.2.1.2
   Glyceraldehyde3-phosphate + Sedoheptulose7-phosphate <=> D-fructose-6-phosphate + D-Erythrose4-phosphate  (cytosol)
   Genes: gvg:HMPREF0421_20790

7. D-Fructose 6-phosphate:D-glyceraldehyde-3-phosphate glycolaldehyde transferase (rxn27536_c), EC 2.2.1.1
   D-Xylulose5-phosphate + D-Erythrose4-phosphate <=> Glyceraldehyde3-phosphate + 6-O-phosphonato-beta-D-fructofuranose  (cytosol)
   Genes: gva:HMPREF0424_0902 or apv:Apar_0129

8. 2-Deoxy-D-Ribose-5-Phosphate Acetaldehyde-Lyase (D-Glyceraldehyde-3-Phosphate-Forming) (rxn00784_c), EC 4.1.2.4
   deoxyribose-5-phosphate <=> Acetaldehyde + Glyceraldehyde3-phosphate  (cytosol)
   Genes: gvh:HMPREF9231_0152

9. D-Arabino-Hex-3-Ulose-6-Phosphate Isomerase (rxn16622_c), EC 5.3.1.27
   D-arabino-6-Phospho-hex-3-ulose <=> 6-O-phosphonato-beta-D-fructofuranose  (cytosol)
   Genes: gvg:HMPREF0421_21239

10. D-Xylulose 5-Phosphate D-Glyceraldehyde-3-Phosphate-Lyase (Adding Phosphate; Acetyl-Phosphate-Forming) (rxn01187_c), EC 4.1.2.22, 4.1.2.9
   Phosphate + D-Xylulose5-phosphate => H2O + Glyceraldehyde3-phosphate + Acetylphosphate  (cytosol)
   Genes: gvg:HMPREF0421_20576

11. 5-phosphoribose pyrophosphorylase (rxn38273_c), EC 2.7.6.1
   ATP + ribose-5-phosphate <=> AMP + H+ + PRPP  (cytosol)
   Genes: gvg:HMPREF0421_21160 or gvh:HMPREF9231_0708

12. Phosphoglucomutase (rxn34262_c), EC 5.4.2.2, 5.4.2.7
   Ribose 1-phosphate <=> alpha-D-Ribose 5-phosphate  (cytosol)
   Genes: stur:STURON_00823 or gvg:HMPREF0421_20388 or jaz:YQ44_22100

13. 2-Deoxy-D-ribose 1-phosphate 1,5-phosphomutase (rxn01986_c), EC 5.4.2.7
   deoxyribose-1-phosphate <=> deoxyribose-5-phosphate  (cytosol)
   Genes: jaz:YQ44_22100

14. Deoxyribokinase (rxn01987_c), EC 2.7.1.15
   deoxyribose-5-phosphate + ADP + H+ <=> Thyminose + ATP  (cytosol)
   Genes: gvh:HMPREF9231_0149 or gvh:HMPREF9231_0080 or gvg:HMPREF0421_21161 or mbj:KQ51_01759 or phau:PH4a_17015

15. Gluconokinase (rxn34226_c), EC 2.7.1.12
   GLCN + ATP <=> ADP + H+ + 6-Phospho-D-gluconate  (cytosol)
   Genes: gvg:HMPREF0421_20297

16. 6-Phosphogluconolactonase (rxn19018_c), EC 3.1.1.31
   H2O + 6-phospho-D-glucono-1-5-lactone <=> H+ + 6-Phospho-D-gluconate  (cytosol)
   Genes: gvg:HMPREF0421_21328

17. 6-phosphoglucose dehydrogenase (rxn38115_c), EC 1.1.1.49
   NADP + beta-D-Glucose 6-phosphate <=> 6-phospho-D-glucono-1-5-lactone + NADPH + H+  (cytosol)
   Genes: gvg:HMPREF0421_21326